A KEGG organism pathway
Organism: Aureimonas sp. SA4125 (Prokaryotes > Bacteria > Alphaproteobacteria > Aureimonas) (part 2 of 8)
Projected from a reference pathway through KEGG orthologs, so not all of it need apply to this organism.

[Reaction sequence 8]
(6) N-Succinyl-2-L-amino-6-oxoheptanedioate <=> N-Succinyl-LL-2,6-diaminoheptanedioate. N-Succinyl-LL-2,6-diaminoheptanedioate + 2-Oxoglutarate <=> N-Succinyl-2-L-amino-6-oxoheptanedioate + L-Glutamate (R04475, EC 2.6.1.17). Catalysed by acetylornithine/N-succinyldiaminopimelate aminotransferase: argD (Sa4125_11070).
(7) N-Succinyl-LL-2,6-diaminoheptanedioate <=> LL-2,6-Diaminoheptanedioate. N-Succinyl-LL-2,6-diaminoheptanedioate + H2O <=> Succinate + LL-2,6-Diaminoheptanedioate (R02734, EC 3.5.1.18). Catalysed by succinyl-diaminopimelate desuccinylase: dapE (Sa4125_02290).
(8) LL-2,6-Diaminoheptanedioate <=> meso-2,6-Diaminoheptanedioate (R02735, EC 5.1.1.7). Catalysed by diaminopimelate epimerase: dapF (Sa4125_41920).
(9) meso-2,6-Diaminoheptanedioate <=> L-Lysine. meso-2,6-Diaminoheptanedioate <=> L-Lysine + CO2 (R00451, EC 4.1.1.20). Catalysed by diaminopimelate decarboxylase: lysA (Sa4125_36920).

[Reaction sequence 9]
(1) Oxaloacetate <=> Phosphoenolpyruvate. ATP + Oxaloacetate <=> ADP + Phosphoenolpyruvate + CO2 (R00341, EC 4.1.1.49). Catalysed by phosphoenolpyruvate carboxykinase (ATP): pckA (Sa4125_45790).
(2) Phosphoenolpyruvate <=> 2-Phospho-D-glycerate. 2-Phospho-D-glycerate <=> Phosphoenolpyruvate + H2O (R00658, EC 4.2.1.11). Catalysed by enolase 1/2/3: eno (Sa4125_22220).
(3) 2-Phospho-D-glycerate <=> 3-Phospho-D-glycerate (R01518, EC 5.4.2.11). Catalysed by 2,3-bisphosphoglycerate-dependent phosphoglycerate mutase: gpmA (Sa4125_00630).
(4) 3-Phospho-D-glycerate <=> 3-Phospho-D-glyceroyl phosphate. Reaction R01512 (pgk), as in step 2 of reaction sequence 2.
(5) 3-Phospho-D-glyceroyl phosphate <=> D-Glyceraldehyde 3-phosphate. Reaction R01061 (gapA), as in step 3 of reaction sequence 2.
(6) D-Glyceraldehyde 3-phosphate <=> Glycerone phosphate. Reaction R01015 (tpiA), as in step 4 of reaction sequence 2.
(7) Glycerone phosphate + D-Glyceraldehyde 3-phosphate <=> D-Fructose 1,6-bisphosphate. Reaction R01068 (Sa4125_04100, Sa4125_35690), as in step 5 of reaction sequence 2.
(8) D-Fructose 1,6-bisphosphate <=> D-Fructose 6-phosphate. Reaction R00762 (fbp, Sa4125_25770), as in step 6 of reaction sequence 2.

[Reaction sequence 10]
(1) Phosphoenolpyruvate + D-Erythrose 4-phosphate <=> 2-Dehydro-3-deoxy-D-arabino-heptonate 7-phosphate. Phosphoenolpyruvate + D-Erythrose 4-phosphate + H2O <=> 2-Dehydro-3-deoxy-D-arabino-heptonate 7-phosphate + Orthophosphate (R01826, EC 2.5.1.54). Catalysed by 3-deoxy-7-phosphoheptulonate synthase: Sa4125_26590.
(2) 2-Dehydro-3-deoxy-D-arabino-heptonate 7-phosphate <=> 3-Dehydroquinate. 2-Dehydro-3-deoxy-D-arabino-heptonate 7-phosphate <=> 3-Dehydroquinate + Orthophosphate (R03083, EC 4.2.3.4). Catalysed by 3-dehydroquinate synthase: aroB (Sa4125_36590).
(3) 3-Dehydroquinate <=> 3-Dehydroshikimate. 3-Dehydroquinate <=> 3-Dehydroshikimate + H2O (R03084, EC 4.2.1.10). Catalysed by 3-dehydroquinate dehydratase II: aroQ1 (Sa4125_39780).
(4) 3-Dehydroshikimate <=> Shikimate. Shikimate + NADP+ <=> 3-Dehydroshikimate + NADPH + H+ (R02413, EC 1.1.1.25). Catalysed by shikimate dehydrogenase: aroE (Sa4125_44020).
(5) Shikimate <=> Shikimate 3-phosphate. ATP + Shikimate <=> ADP + Shikimate 3-phosphate (R02412, EC 2.7.1.71). Catalysed by shikimate kinase: aroK (Sa4125_36580).
(6) Shikimate 3-phosphate <=> 5-O-(1-Carboxyvinyl)-3-phosphoshikimate. Phosphoenolpyruvate + Shikimate 3-phosphate <=> Orthophosphate + 5-O-(1-Carboxyvinyl)-3-phosphoshikimate (R03460, EC 2.5.1.19). Catalysed by 3-phosphoshikimate 1-carboxyvinyltransferase: aroA (Sa4125_44210).
(7) 5-O-(1-Carboxyvinyl)-3-phosphoshikimate <=> Chorismate. 5-O-(1-Carboxyvinyl)-3-phosphoshikimate <=> Chorismate + Orthophosphate (R01714, EC 4.2.3.5). Catalysed by chorismate synthase: aroC (Sa4125_06240).

[Reaction sequence 11]
(1) D-Fructose 6-phosphate <=> D-Glucosamine 6-phosphate. L-Glutamine + D-Fructose 6-phosphate <=> L-Glutamate + D-Glucosamine 6-phosphate (R00768, EC 2.6.1.16). Catalysed by glutamine---fructose-6-phosphate transaminase (isomerizing): Sa4125_19720, glmS (Sa4125_21060), Sa4125_37310.
(2) D-Glucosamine 6-phosphate <=> alpha-D-Glucosamine 1-phosphate. alpha-D-Glucosamine 1-phosphate <=> D-Glucosamine 6-phosphate (R02060, EC 5.4.2.10). Catalysed by phosphoglucosamine mutase: glmM (Sa4125_07780).
(3) alpha-D-Glucosamine 1-phosphate <=> N-Acetyl-alpha-D-glucosamine 1-phosphate. Acetyl-CoA + alpha-D-Glucosamine 1-phosphate <=> CoA + N-Acetyl-alpha-D-glucosamine 1-phosphate (R05332, EC 2.3.1.157). Catalysed by bifunctional UDP-N-acetylglucosamine pyrophosphorylase / glucosamine-1-phosphate N-acetyltransferase: glmU (Sa4125_21050).
(4) N-Acetyl-alpha-D-glucosamine 1-phosphate <=> UDP-N-acetyl-alpha-D-glucosamine. UTP + N-Acetyl-alpha-D-glucosamine 1-phosphate <=> Diphosphate + UDP-N-acetyl-alpha-D-glucosamine (R00416, EC 2.7.7.23). Catalysed by bifunctional UDP-N-acetylglucosamine pyrophosphorylase / glucosamine-1-phosphate N-acetyltransferase: glmU.
(5) UDP-N-acetyl-alpha-D-glucosamine <=> UDP-N-acetyl-3-(1-carboxyvinyl)-D-glucosamine. Phosphoenolpyruvate + UDP-N-acetyl-alpha-D-glucosamine <=> UDP-N-acetyl-3-(1-carboxyvinyl)-D-glucosamine + Orthophosphate (R00660, EC 2.5.1.7). Catalysed by UDP-N-acetylglucosamine 1-carboxyvinyltransferase: murA (Sa4125_00840).
(6) UDP-N-acetyl-3-(1-carboxyvinyl)-D-glucosamine <=> UDP-N-acetylmuramate. UDP-N-acetylmuramate + NAD+ <=> UDP-N-acetyl-3-(1-carboxyvinyl)-D-glucosamine + NADH + H+ (R03191, EC 1.3.1.98). Catalysed by UDP-N-acetylmuramate dehydrogenase: murB (Sa4125_31260). Alternatively: UDP-N-acetylmuramate + NADP+ <=> UDP-N-acetyl-3-(1-carboxyvinyl)-D-glucosamine + NADPH + H+ (R03192, EC 1.3.1.98). Catalysed by UDP-N-acetylmuramate dehydrogenase: murB.

[Reaction sequence 12]
(1) Chorismate <=> Anthranilate. Chorismate + Ammonia <=> Anthranilate + Pyruvate + H2O (R00985, EC 4.1.3.27). Catalysed by anthranilate synthase: Sa4125_33990. Alternatively: Chorismate + L-Glutamine <=> Anthranilate + Pyruvate + L-Glutamate (R00986, EC 4.1.3.27). Catalysed by anthranilate synthase: Sa4125_33990.
(2) Anthranilate <=> N-(5-Phospho-D-ribosyl)anthranilate. N-(5-Phospho-D-ribosyl)anthranilate + Diphosphate <=> Anthranilate + 5-Phospho-alpha-D-ribose 1-diphosphate (R01073, EC 2.4.2.18). Catalysed by anthranilate phosphoribosyltransferase: trpD (Sa4125_22280).
(3) N-(5-Phospho-D-ribosyl)anthranilate <=> 1-(2-Carboxyphenylamino)-1-deoxy-D-ribulose 5-phosphate (R03509, EC 5.3.1.24). Catalysed by phosphoribosylanthranilate isomerase: trpF (Sa4125_44740).
(4) 1-(2-Carboxyphenylamino)-1-deoxy-D-ribulose 5-phosphate <=> Indoleglycerol phosphate. 1-(2-Carboxyphenylamino)-1-deoxy-D-ribulose 5-phosphate <=> Indoleglycerol phosphate + CO2 + H2O (R03508, EC 4.1.1.48). Catalysed by indole-3-glycerol phosphate synthase: trpC (Sa4125_22290).
(5) Indoleglycerol phosphate <=> L-Tryptophan. L-Serine + Indoleglycerol phosphate <=> L-Tryptophan + D-Glyceraldehyde 3-phosphate + H2O (R02722, EC 4.2.1.20). Catalysed by tryptophan synthase alpha chain: trpA (Sa4125_44710); tryptophan synthase beta chain: trpB (Sa4125_44730).

[Reaction sequence 13]
(1) L-Glutamate <=> N-Acetyl-L-glutamate. Acetyl-CoA + L-Glutamate <=> CoA + N-Acetyl-L-glutamate (R00259, EC 2.3.1.1). Catalysed by glutamate N-acetyltransferase / amino-acid N-acetyltransferase: argJ (Sa4125_36510).
(2) N-Acetyl-L-glutamate <=> N-Acetyl-L-glutamate 5-phosphate. ATP + N-Acetyl-L-glutamate <=> ADP + N-Acetyl-L-glutamate 5-phosphate (R02649, EC 2.7.2.8). Catalysed by acetylglutamate kinase: argB (Sa4125_02350).
(3) N-Acetyl-L-glutamate 5-phosphate <=> N-Acetyl-L-glutamate 5-semialdehyde. N-Acetyl-L-glutamate 5-semialdehyde + Orthophosphate + NADP+ <=> N-Acetyl-L-glutamate 5-phosphate + NADPH + H+ (R03443, EC 1.2.1.38). Catalysed by N-acetyl-gamma-glutamyl-phosphate reductase: argC (Sa4125_16330).
(4) N-Acetyl-L-glutamate 5-semialdehyde <=> N-Acetylornithine. N-Acetylornithine + 2-Oxoglutarate <=> N-Acetyl-L-glutamate 5-semialdehyde + L-Glutamate (R02283, EC 2.6.1.11). Catalysed by acetylornithine/N-succinyldiaminopimelate aminotransferase: argD.
(5) N-Acetylornithine <=> L-Ornithine. N-Acetylornithine + H2O <=> Acetate + L-Ornithine (R00669, EC 3.5.1.16). Catalysed by acetylornithine deacetylase: Sa4125_24400, Sa4125_40480. Alternatively: N-Acetylornithine + L-Glutamate <=> L-Ornithine + N-Acetyl-L-glutamate (R02282, EC 2.3.1.35). Catalysed by glutamate N-acetyltransferase / amino-acid N-acetyltransferase: argJ.

[Reaction sequence 14]
(1) Uracil <=> 5,6-Dihydrouracil. 5,6-Dihydrouracil + NAD+ <=> Uracil + NADH + H+ (R00977, EC 1.3.1.1). Catalysed by dihydropyrimidine dehydrogenase (NAD+) subunit PreT: Sa4125_35150; dihydropyrimidine dehydrogenase (NAD+) subunit PreA: Sa4125_35140.
(2) 5,6-Dihydrouracil <=> 3-Ureidopropionate. 5,6-Dihydrouracil + H2O <=> 3-Ureidopropionate (R02269, EC 3.5.2.2). Catalysed by dihydropyrimidinase: Sa4125_06930, dht (Sa4125_35060), Sa4125_40180.
(3) 3-Ureidopropionate <=> beta-Alanine. 3-Ureidopropionate + H2O <=> beta-Alanine + CO2 + Ammonia (R00905, EC 3.5.1.6). Catalysed by beta-ureidopropionase / N-carbamoyl-L-amino-acid hydrolase: Sa4125_35100.
(4) New starting compound: Thymine <=> (R)-5,6-Dihydrothymine. (R)-5,6-Dihydrothymine + NAD+ <=> Thymine + NADH + H+ (R11026, EC 1.3.1.1). Catalysed by dihydropyrimidine dehydrogenase (NAD+) subunit PreT: Sa4125_35150; dihydropyrimidine dehydrogenase (NAD+) subunit PreA: Sa4125_35140.
(5) (R)-5,6-Dihydrothymine <=> (R)-3-Ureidoisobutyrate. (R)-5,6-Dihydrothymine + H2O <=> (R)-3-Ureidoisobutyrate (R03055, EC 3.5.2.2). Catalysed by dihydropyrimidinase: Sa4125_06930, dht, Sa4125_40180.
(6) (R)-3-Ureidoisobutyrate <=> (R)-3-Amino-2-methylpropanoate. (R)-3-Ureidoisobutyrate + H2O <=> (R)-3-Amino-2-methylpropanoate + CO2 + Ammonia (R04666, EC 3.5.1.6). Catalysed by beta-ureidopropionase / N-carbamoyl-L-amino-acid hydrolase: Sa4125_35100.

[Reaction sequence 15]
(1) Acetyl-CoA + Oxaloacetate <=> Citrate. Reaction R00351 (gltA), as in step 1 of reaction sequence 4.
(2) Citrate <=> cis-Aconitate. Reaction R01325 (Sa4125_42100), as in step 2 of reaction sequence 4.
(3) cis-Aconitate <=> Isocitrate. Reaction R01900 (Sa4125_42100), as in step 2 of reaction sequence 4.
(4) Isocitrate <=> Glyoxylate. Isocitrate <=> Succinate + Glyoxylate (R00479, EC 4.1.3.1). Catalysed by isocitrate/methylisocitrate lyase: Sa4125_10810.
(5) Acetyl-CoA + Glyoxylate <=> (S)-Malate. (S)-Malate + CoA <=> Acetyl-CoA + H2O + Glyoxylate (R00472, EC 2.3.3.9). Catalysed by malate synthase: glcB (Sa4125_45130).
(6) (S)-Malate <=> Oxaloacetate. Reaction R00342 (mdh), as in step 10 of reaction sequence 4.

[Reaction sequence 16]
(1) L-Aspartate <=> 4-Phospho-L-aspartate. Reaction R00480 (Sa4125_36350), as in step 1 of reaction sequence 8.
(2) 4-Phospho-L-aspartate <=> L-Aspartate 4-semialdehyde. Reaction R02291 (asd), as in step 2 of reaction sequence 8.
(3) L-Aspartate 4-semialdehyde <=> L-Homoserine. L-Homoserine + NAD+ <=> L-Aspartate 4-semialdehyde + NADH + H+ (R01773, EC 1.1.1.3). Catalysed by homoserine dehydrogenase: Sa4125_25780. Alternatively: L-Homoserine + NADP+ <=> L-Aspartate 4-semialdehyde + NADPH + H+ (R01775, EC 1.1.1.3). Catalysed by homoserine dehydrogenase: Sa4125_25780.
(4) L-Homoserine <=> O-Phospho-L-homoserine. ATP + L-Homoserine <=> ADP + O-Phospho-L-homoserine (R01771, EC 2.7.1.39). Catalysed by homoserine kinase type II: thrB (Sa4125_06430).
(5) O-Phospho-L-homoserine <=> L-Threonine. O-Phospho-L-homoserine + H2O <=> L-Threonine + Orthophosphate (R01466, EC 4.2.3.1). Catalysed by threonine synthase: thrC (Sa4125_06510).

[Reaction sequence 17 (genes listed for only part of it)]
(1) Geranylgeranyl diphosphate <=> Prephytoene diphosphate. 2 Geranylgeranyl diphosphate <=> Diphosphate + Prephytoene diphosphate (R02065, EC 2.5.1.32). Catalysed by 15-cis-phytoene synthase: Sa4125_04010, Sa4125_18990.
(2) Prephytoene diphosphate <=> 15-cis-Phytoene. Prephytoene diphosphate <=> Diphosphate + 15-cis-Phytoene (R04218, EC 2.5.1.32). Catalysed by 15-cis-phytoene synthase: Sa4125_04010, Sa4125_18990.
(3) 15-cis-Phytoene <=> 15,9'-dicis-Phytofluene. Reaction R09653. No gene is listed for this step.
(4) 15,9'-dicis-Phytofluene <=> 9,15,9'-tricis-zeta-Carotene. Reaction R09654. No gene is listed for this step.
(5) 9,15,9'-tricis-zeta-Carotene <=> 9,9'-dicis-zeta-Carotene. Reaction R09655. No gene is listed for this step.
(6) 9,9'-dicis-zeta-Carotene <=> 7,9,9'-tricis-Neurosporene. Reaction R09656. No gene is listed for this step.
(7) 7,9,9'-tricis-Neurosporene <=> 7,9,7',9'-tetracis-Lycopene. Reaction R09658. No gene is listed for this step.
(8) 7,9,7',9'-tetracis-Lycopene <=> Lycopene. Reaction R07512. No gene is listed for this step.
(9) From the product of step 2: 15-cis-Phytoene <=> all-trans-Phytofluene. 15-cis-Phytoene + Acceptor <=> all-trans-Phytofluene + Reduced acceptor (R09692, EC 1.3.99.28, 1.3.99.29, 1.3.99.31). Catalysed by phytoene desaturase: Sa4125_04000.
(10) all-trans-Phytofluene <=> all-trans-zeta-Carotene. all-trans-Phytofluene + Acceptor <=> all-trans-zeta-Carotene + Reduced acceptor (R04787, EC 1.3.99.28, 1.3.99.29, 1.3.99.31). Catalysed by phytoene desaturase: Sa4125_04000.
(11) all-trans-zeta-Carotene <=> all-trans-Neurosporene. all-trans-zeta-Carotene + Reduced acceptor + Oxygen <=> all-trans-Neurosporene + 2 H2O + Acceptor (R04798, EC 1.3.99.26, 1.3.99.28, 1.3.99.31). Catalysed by phytoene desaturase: Sa4125_04000.
(12) all-trans-Neurosporene <=> Lycopene. all-trans-Neurosporene + Reduced acceptor + Oxygen <=> Lycopene + Acceptor + 2 H2O (R04800, EC 1.3.99.26, 1.3.99.31). Catalysed by phytoene desaturase: Sa4125_04000.

[Reaction sequence 18]
(1) D-Glucose 1-phosphate <=> ADP-glucose. ATP + D-Glucose 1-phosphate <=> Diphosphate + ADP-glucose (R00948, EC 2.7.7.27). Catalysed by glucose-1-phosphate adenylyltransferase: glgC (Sa4125_03780).
(2) ADP-glucose <=> Amylose. ADP-glucose + Amylose <=> ADP + Amylose (R02421, EC 2.4.1.21). Catalysed by starch synthase: glgA (Sa4125_03770).
(3) Amylose <=> Starch (R02110, EC 2.4.1.18). Catalysed by 1,4-alpha-glucan branching enzyme: glgB (Sa4125_38030).
(4) Starch <=> Maltodextrin. Starch + n H2O <=> (n+1) Maltodextrin (R11261, EC 3.2.1.68). Catalysed by isoamylase: Sa4125_45340.
(5) Maltodextrin <=> 1-alpha-D-[(1->4)-alpha-D-Glucosyl](n-1)-alpha-D-glucopyranoside (R01824, EC 5.4.99.15). Catalysed by (1->4)-alpha-D-glucan 1-alpha-D-glucosylmutase: Sa4125_37950.
(6) 1-alpha-D-[(1->4)-alpha-D-Glucosyl](n-1)-alpha-D-glucopyranoside <=> alpha,alpha-Trehalose. 1-alpha-D-[(1->4)-alpha-D-Glucosyl](n-1)-alpha-D-glucopyranoside + H2O <=> alpha,alpha-Trehalose + Maltodextrin (R11256, EC 3.2.1.141). Catalysed by maltooligosyltrehalose trehalohydrolase: Sa4125_37970.

[Reaction sequence 19 (genes listed for only part of it)]
(1) AMP <=> IMP. Reaction R00181. No gene is listed for this step.
(2) IMP <=> Inosine. IMP + H2O <=> Inosine + Orthophosphate (R01126, EC 3.1.3.5). Catalysed by 5'/3'-nucleotidase: surE (Sa4125_18930).
(3) From the substrate of step 1: AMP <=> Adenosine. AMP + H2O <=> Adenosine + Orthophosphate (R00183, EC 3.1.3.5). Catalysed by 5'/3'-nucleotidase: surE.
(4) Adenosine <=> Inosine. Adenosine + H2O <=> Inosine + Ammonia (R01560, EC 3.5.4.4). Catalysed by purine-nucleoside/S-methyl-5'-thioadenosine phosphorylase / adenosine deaminase: Sa4125_33540.
(5) Inosine <=> Hypoxanthine. Inosine + Orthophosphate <=> Hypoxanthine + alpha-D-Ribose 1-phosphate (R01863, EC 2.4.2.1). Catalysed by purine-nucleoside phosphorylase: deoD (Sa4125_01800); purine-nucleoside/S-methyl-5'-thioadenosine phosphorylase / adenosine deaminase: Sa4125_33540.
(6) Hypoxanthine <=> Xanthine. Hypoxanthine + NAD+ + H2O <=> Xanthine + NADH + H+ (R01768, EC 1.17.1.4). Catalysed by xanthine dehydrogenase YagR molybdenum-binding subunit: Sa4125_01160; xanthine dehydrogenase YagS FAD-binding subunit: Sa4125_01170; xanthine dehydrogenase small subunit: Sa4125_38160; xanthine dehydrogenase large subunit: Sa4125_38150; xanthine dehydrogenase YagT iron-sulfur-binding subunit: Sa4125_01180.
(7) Xanthine <=> Urate. Xanthine + NAD+ + H2O <=> Urate + NADH + H+ (R02103, EC 1.17.1.4). Catalysed by xanthine dehydrogenase YagR molybdenum-binding subunit: Sa4125_01160; xanthine dehydrogenase YagS FAD-binding subunit: Sa4125_01170; xanthine dehydrogenase small subunit: Sa4125_38160; xanthine dehydrogenase large subunit: Sa4125_38150; xanthine dehydrogenase YagT iron-sulfur-binding subunit: Sa4125_01180.

[Reaction sequence 20]
(1) Lycopene <=> 1-Hydroxy-1,2-dihydrolycopene. Lycopene + H2O <=> 1-Hydroxy-1,2-dihydrolycopene (R07519, EC 4.2.1.131). Catalysed by carotenoid 1,2-hydratase: Sa4125_27800.
(2) 1-Hydroxy-1,2-dihydrolycopene <=> 3,4-Dehydrorhodopin. 1-Hydroxy-1,2-dihydrolycopene + Acceptor <=> 3,4-Dehydrorhodopin + Reduced acceptor (R07520, EC 1.3.99.27). Catalysed by 1-hydroxycarotenoid 3,4-desaturase: Sa4125_27790.
(3) 3,4-Dehydrorhodopin <=> Anhydrorhodovibrin. 3,4-Dehydrorhodopin + S-Adenosyl-L-methionine <=> Anhydrorhodovibrin + S-Adenosyl-L-homocysteine (R07521, EC 2.1.1.210). Catalysed by demethylspheroidene O-methyltransferase: Sa4125_27770.
(4) Anhydrorhodovibrin <=> Rhodovibrin. Anhydrorhodovibrin + H2O <=> Rhodovibrin (R07522, EC 4.2.1.131). Catalysed by carotenoid 1,2-hydratase: Sa4125_27800.
(5) Rhodovibrin <=> Hydroxyspirilloxanthin (R07523, EC 1.3.99.27). Catalysed by 1-hydroxycarotenoid 3,4-desaturase: Sa4125_27790.
(6) Hydroxyspirilloxanthin <=> Spirilloxanthin. Hydroxyspirilloxanthin + S-Adenosyl-L-methionine <=> Spirilloxanthin + S-Adenosyl-L-homocysteine (R07524, EC 2.1.1.210). Catalysed by demethylspheroidene O-methyltransferase: Sa4125_27770.

[Reaction sequence 21]
(1) IMP <=> Xanthosine 5'-phosphate. IMP + NAD+ + H2O <=> Xanthosine 5'-phosphate + NADH + H+ (R01130, EC 1.1.1.205). Catalysed by IMP dehydrogenase: guaB (Sa4125_05710).
(2) Xanthosine 5'-phosphate <=> GMP. ATP + Xanthosine 5'-phosphate + Ammonia <=> AMP + Diphosphate + GMP (R01230, EC 6.3.5.2). Catalysed by GMP synthase (glutamine-hydrolysing): guaA (Sa4125_05800), Sa4125_42480. Alternatively: ATP + Xanthosine 5'-phosphate + L-Glutamine + H2O <=> AMP + Diphosphate + GMP + L-Glutamate (R01231, EC 6.3.5.2). Catalysed by GMP synthase (glutamine-hydrolysing): guaA, Sa4125_42480.
(3) GMP <=> GDP. ATP + GMP <=> ADP + GDP (R00332, EC 2.7.4.8). Catalysed by guanylate kinase: gmk (Sa4125_15840).
(4) GDP <=> GTP. ATP + GDP <=> ADP + GTP (R00330, EC 2.7.4.6). Catalysed by nucleoside-diphosphate kinase: ndk (Sa4125_13210).

[Reaction sequence 22]
(1) UMP <=> UDP. ATP + UMP <=> ADP + UDP (R00158, EC 2.7.4.22). Catalysed by uridylate kinase: pyrH (Sa4125_22540).
(2) UDP <=> UTP. ATP + UDP <=> ADP + UTP (R00156, EC 2.7.4.6). Catalysed by nucleoside-diphosphate kinase: ndk.
(3) UTP <=> CTP. ATP + UTP + Ammonia <=> ADP + Orthophosphate + CTP (R00571, EC 6.3.4.2). Catalysed by CTP synthase: pyrG (Sa4125_22240). Alternatively: ATP + UTP + L-Glutamine + H2O <=> ADP + Orthophosphate + CTP + L-Glutamate (R00573, EC 6.3.4.2). Catalysed by CTP synthase: pyrG.
(4) CTP <=> CDP. ATP + CDP <=> ADP + CTP (R00570, EC 2.7.4.6). Catalysed by nucleoside-diphosphate kinase: ndk.

[Reaction sequence 23]
(1) D-Glucuronate <=> D-Fructuronate (R01482, EC 5.3.1.12). Catalysed by glucuronate isomerase: uxaC (Sa4125_04390).
(2) D-Fructuronate <=> D-Mannonate. D-Mannonate + NAD+ <=> D-Fructuronate + NADH + H+ (R02454, EC 1.1.1.57). Catalysed by fructuronate reductase: Sa4125_04430.
(3) D-Mannonate <=> 2-Dehydro-3-deoxy-D-gluconate. D-Mannonate <=> 2-Dehydro-3-deoxy-D-gluconate + H2O (R05606, EC 4.2.1.8). Catalysed by mannonate dehydratase: uxuA (Sa4125_32530), uxuA2 (Sa4125_45520).
(4) 2-Dehydro-3-deoxy-D-gluconate <=> 2-Dehydro-3-deoxy-6-phospho-D-gluconate. ATP + 2-Dehydro-3-deoxy-D-gluconate <=> ADP + 2-Dehydro-3-deoxy-6-phospho-D-gluconate (R01541, EC 2.7.1.45). Catalysed by 2-dehydro-3-deoxygluconokinase: kdgK (Sa4125_04370).
(5) 2-Dehydro-3-deoxy-6-phospho-D-gluconate <=> Pyruvate + D-Glyceraldehyde 3-phosphate. 2-Dehydro-3-deoxy-6-phospho-D-gluconate <=> D-Glyceraldehyde 3-phosphate + Pyruvate (R05605, EC 4.1.2.14). Catalysed by 2-dehydro-3-deoxyphosphogluconate aldolase / (4S)-4-hydroxy-2-oxoglutarate aldolase: Sa4125_36090.

[Reaction sequence 24]
(1) Pantothenate <=> D-4'-Phosphopantothenate. ATP + Pantothenate <=> ADP + D-4'-Phosphopantothenate (R03018, EC 2.7.1.33). Catalysed by type I pantothenate kinase: coaA (Sa4125_44130).
(2) D-4'-Phosphopantothenate <=> (R)-4'-Phosphopantothenoyl-L-cysteine. CTP + D-4'-Phosphopantothenate + L-Cysteine <=> CMP + Diphosphate + (R)-4'-Phosphopantothenoyl-L-cysteine (R04231, EC 6.3.2.5). Catalysed by phosphopantothenoylcysteine decarboxylase / phosphopantothenate---cysteine ligase: Sa4125_46830.
(3) (R)-4'-Phosphopantothenoyl-L-cysteine <=> Pantetheine 4'-phosphate. (R)-4'-Phosphopantothenoyl-L-cysteine <=> Pantetheine 4'-phosphate + CO2 (R03269, EC 4.1.1.36). Catalysed by phosphopantothenoylcysteine decarboxylase / phosphopantothenate---cysteine ligase: Sa4125_46830.
(4) Pantetheine 4'-phosphate <=> Dephospho-CoA. ATP + Pantetheine 4'-phosphate <=> Diphosphate + Dephospho-CoA (R03035, EC 2.7.7.3). Catalysed by pantetheine-phosphate adenylyltransferase: coaD (Sa4125_20780).
(5) Dephospho-CoA <=> CoA. ATP + Dephospho-CoA <=> ADP + CoA (R00130, EC 2.7.1.24). Catalysed by dephospho-CoA kinase: coaE (Sa4125_44010).

[Reaction sequence 25]
(1) GTP <=> (8S)-3',8-Cyclo-7,8-dihydroguanosine 5'-triphosphate. GTP + S-Adenosyl-L-methionine + Reduced acceptor <=> (8S)-3',8-Cyclo-7,8-dihydroguanosine 5'-triphosphate + 5'-Deoxyadenosine + L-Methionine + Acceptor (R09394, EC 4.1.99.22). Catalysed by GTP 3',8-cyclase: moaA (Sa4125_28460).
(2) (8S)-3',8-Cyclo-7,8-dihydroguanosine 5'-triphosphate <=> Precursor Z. (8S)-3',8-Cyclo-7,8-dihydroguanosine 5'-triphosphate + H2O <=> Precursor Z + Diphosphate (R11372, EC 4.6.1.17). Catalysed by cyclic pyranopterin monophosphate synthase: moaC (Sa4125_22300).
(3) Precursor Z <=> Molybdopterin. Precursor Z + 2 Thiocarboxy-[sulfur-carrier protein] <=> Molybdopterin + 2 Sulfur-carrier protein (R09395, EC 2.8.1.12). Catalysed by molybdopterin synthase catalytic subunit: Sa4125_13240.
(4) Molybdopterin <=> Adenylated molybdopterin. ATP + Molybdopterin <=> Diphosphate + Adenylated molybdopterin (R09726, EC 2.7.7.75). Catalysed by molybdopterin adenylyltransferase: Sa4125_05950.
(5) Adenylated molybdopterin <=> Molybdoenzyme molybdenum cofactor. Adenylated molybdopterin + Molybdate <=> Molybdoenzyme molybdenum cofactor + AMP + H2O (R09735, EC 2.10.1.1). Catalysed by molybdopterin molybdotransferase: moeA (Sa4125_16890), Sa4125_16920, Sa4125_22310.

[Reaction sequence 26]
(1) IMP <=> N6-(1,2-Dicarboxyethyl)-AMP. GTP + IMP + L-Aspartate <=> GDP + Orthophosphate + N6-(1,2-Dicarboxyethyl)-AMP (R01135, EC 6.3.4.4). Catalysed by adenylosuccinate synthase: purA (Sa4125_07850).
(2) N6-(1,2-Dicarboxyethyl)-AMP <=> AMP. N6-(1,2-Dicarboxyethyl)-AMP <=> Fumarate + AMP (R01083, EC 4.3.2.2). Catalysed by adenylosuccinate lyase: Sa4125_25960.
(3) AMP <=> ADP. ATP + AMP <=> 2 ADP (R00127, EC 2.7.4.3). Catalysed by adenylate kinase: adk (Sa4125_23230).
(4) ADP <=> ATP. ATP + NDP <=> ADP + Nucleoside triphosphate (R00331, EC 2.7.4.6). Catalysed by nucleoside-diphosphate kinase: ndk.

[Reaction sequence 27]
(1) Tetrahydrofolate <=> 5,10-Methylenetetrahydrofolate. 5,10-Methylenetetrahydrofolate + Glycine + H2O <=> Tetrahydrofolate + L-Serine (R00945, EC 2.1.2.1). Catalysed by glycine hydroxymethyltransferase: glyA (Sa4125_16000).
(2) 5,10-Methylenetetrahydrofolate <=> 5,10-Methenyltetrahydrofolate. 5,10-Methylenetetrahydrofolate + NADP+ <=> 5,10-Methenyltetrahydrofolate + NADPH (R01220, EC 1.5.1.5). Catalysed by methylenetetrahydrofolate dehydrogenase (NADP+) / methenyltetrahydrofolate cyclohydrolase: folD (Sa4125_00100).
(3) 5,10-Methenyltetrahydrofolate <=> 10-Formyltetrahydrofolate. 5,10-Methenyltetrahydrofolate + H2O <=> 10-Formyltetrahydrofolate + H+ (R01655, EC 3.5.4.9). Catalysed by methylenetetrahydrofolate dehydrogenase (NADP+) / methenyltetrahydrofolate cyclohydrolase: folD.
(4) 10-Formyltetrahydrofolate <=> Tetrahydrofolate. Tetrahydrofolate + Formate + ATP <=> ADP + Orthophosphate + 10-Formyltetrahydrofolate (R00943, EC 6.3.4.3). Catalysed by formate--tetrahydrofolate ligase: fhs (Sa4125_34020).

[Reaction sequence 28]
(1) 3-Methyl-2-oxobutanoic acid + Acetyl-CoA <=> alpha-Isopropylmalate. alpha-Isopropylmalate + CoA <=> Acetyl-CoA + 3-Methyl-2-oxobutanoic acid + H2O (R01213, EC 2.3.3.13). Catalysed by 2-isopropylmalate synthase: leuA (Sa4125_33960).
(2) alpha-Isopropylmalate => (2R,3S)-3-Isopropylmalate. alpha-Isopropylmalate <=> 2-Isopropylmaleate + H2O (R03968, EC 4.2.1.33). Catalysed by 3-isopropylmalate/(R)-2-methylmalate dehydratase large subunit: leuC (Sa4125_41800); 3-isopropylmalate/(R)-2-methylmalate dehydratase small subunit: leuD (Sa4125_42940). Then: (2R,3S)-3-Isopropylmalate <=> 2-Isopropylmaleate + H2O (R04001, EC 4.2.1.33). Catalysed by 3-isopropylmalate/(R)-2-methylmalate dehydratase large subunit: leuC; 3-isopropylmalate/(R)-2-methylmalate dehydratase small subunit: leuD.
(3) (2R,3S)-3-Isopropylmalate <=> 4-Methyl-2-oxopentanoate. (2R,3S)-3-Isopropylmalate + NAD+ <=> (2S)-2-Isopropyl-3-oxosuccinate + NADH + H+ (R04426, EC 1.1.1.85). Catalysed by 3-isopropylmalate dehydrogenase: Sa4125_08840, leuB (Sa4125_42910). Then: 4-Methyl-2-oxopentanoate + CO2 <=> (2S)-2-Isopropyl-3-oxosuccinate (R01652). Non-enzymatic.

[Reaction sequence 29 (genes listed for only part of it)]
(1) Acetyl-CoA <=> Malonyl-CoA. ATP + Acetyl-CoA + HCO3- <=> ADP + Orthophosphate + Malonyl-CoA (R00742, EC 6.4.1.2). Catalysed by acetyl-CoA carboxylase, biotin carboxylase subunit: Sa4125_20410, Sa4125_46740; acetyl-CoA carboxylase carboxyl transferase subunit alpha: accA (Sa4125_36550); acetyl-CoA carboxylase carboxyl transferase subunit beta: accD (Sa4125_44700); acetyl-CoA carboxylase biotin carboxyl carrier protein: accC2 (Sa4125_20420), Sa4125_46730; acetyl-CoA/propionyl-CoA/long-chain acyl-CoA carboxylase, biotin carboxylase, biotin carboxyl carrier protein: Sa4125_47170.
(2) Malonyl-CoA <=> Malonyl-[acyl-carrier protein]. Malonyl-CoA + Acyl-carrier protein <=> CoA + Malonyl-[acyl-carrier protein] (R01626, EC 2.3.1.39). Catalysed by [acyl-carrier-protein] S-malonyltransferase: Sa4125_15780.
(3) From the substrate of step 1: Acetyl-CoA <=> Acetyl-[acyl-carrier protein]. Reaction R01624. No gene is listed for this step.
(4) Acetyl-[acyl-carrier protein] + Malonyl-[acyl-carrier protein] <=> Acetoacetyl-[acp]. Reaction R04355 (fabB, fabF, Sa4125_28650, Sa4125_28660), as in step 1 of reaction sequence 1.
- Alternative to steps 3-4: Acetyl-CoA + Malonyl-[acyl-carrier protein] <=> Acetoacetyl-[acp]. Acetyl-CoA + Malonyl-[acyl-carrier protein] <=> Acetoacetyl-[acp] + CoA + CO2 (R10707, EC 2.3.1.180). Catalysed by 3-oxoacyl-[acyl-carrier-protein] synthase III: fabH (Sa4125_16150).

[Reaction sequence 30]
(1) Octanoyl-[acp] <=> [Lipoyl-carrier protein E2]-N6-octanoyl-L-lysine. Octanoyl-[acp] + Lipoyl-carrier protein E2 <=> [Lipoyl-carrier protein E2]-N6-octanoyl-L-lysine + Acyl-carrier protein (R12427, EC 2.3.1.181). Catalysed by lipoyl(octanoyl) transferase: lipB (Sa4125_23010).
(2) [Lipoyl-carrier protein E2]-N6-octanoyl-L-lysine <=> Enzyme N6-(dihydrolipoyl)lysine. [Lipoyl-carrier protein E2]-N6-octanoyl-L-lysine + [Fe-S] cluster scaffold protein carrying a [4Fe-4S]2+ cluster + 2 S-Adenosyl-L-methionine + 2 Reduced [2Fe-2S] ferredoxin + 8 H+ <=> Enzyme N6-(dihydrolipoyl)lysine + [Fe-S] cluster scaffold protein + 2 Hydrogen sulfide + 4 Fe2+ + 2 L-Methionine + 2 5'-Deoxyadenosine + 2 Oxidized [2Fe-2S] ferredoxin (R12423, EC 2.8.1.8). Catalysed by lipoyl synthase: lipA (Sa4125_22130).
(3) From the substrate of step 1: Octanoyl-[acp] <=> [Glycine cleavage system H]-N6-octanoyl-L-lysine. Octanoyl-[acp] + Glycine cleavage system H <=> [Glycine cleavage system H]-N6-octanoyl-L-lysine + Acyl-carrier protein (R12428, EC 2.3.1.181). Catalysed by lipoyl(octanoyl) transferase: lipB.
(4) [Glycine cleavage system H]-N6-octanoyl-L-lysine <=> Dihydrolipoylprotein. [Glycine cleavage system H]-N6-octanoyl-L-lysine + [Fe-S] cluster scaffold protein carrying a [4Fe-4S]2+ cluster + 2 S-Adenosyl-L-methionine + 2 Reduced [2Fe-2S] ferredoxin + 8 H+ <=> Dihydrolipoylprotein + [Fe-S] cluster scaffold protein + 2 Hydrogen sulfide + 4 Fe2+ + 2 L-Methionine + 2 5'-Deoxyadenosine + 2 Oxidized [2Fe-2S] ferredoxin (R12424, EC 2.8.1.8). Catalysed by lipoyl synthase: lipA.

[Reaction sequence 31]
(1) GMP <=> Guanosine. GMP + H2O <=> Guanosine + Orthophosphate (R01227, EC 3.1.3.5). Catalysed by 5'/3'-nucleotidase: surE.
(2) Guanosine <=> Guanine. Guanosine + Orthophosphate <=> Guanine + alpha-D-Ribose 1-phosphate (R02147, EC 2.4.2.1). Catalysed by purine-nucleoside phosphorylase: deoD; purine-nucleoside/S-methyl-5'-thioadenosine phosphorylase / adenosine deaminase: Sa4125_33540.
(3) Guanine <=> Xanthine. Guanine + H2O <=> Xanthine + Ammonia (R01676, EC 3.5.4.3). Catalysed by guanine deaminase: Sa4125_38080.
(4) Xanthine <=> Urate. Reaction R02103 (Sa4125_01160, Sa4125_01170, Sa4125_38160, Sa4125_38150, Sa4125_01180), as in step 7 of reaction sequence 19.

[Reaction sequence 32]
(1) 3-Phospho-D-glycerate <=> 3-Phosphonooxypyruvate. 3-Phospho-D-glycerate + NAD+ <=> 3-Phosphonooxypyruvate + NADH + H+ (R01513, EC 1.1.1.95). Catalysed by D-3-phosphoglycerate dehydrogenase / 2-oxoglutarate reductase: Sa4125_07830, serA (Sa4125_41270).
(2) 3-Phosphonooxypyruvate <=> O-Phospho-L-serine. O-Phospho-L-serine + 2-Oxoglutarate <=> 3-Phosphonooxypyruvate + L-Glutamate (R04173, EC 2.6.1.52). Catalysed by phosphoserine aminotransferase: Sa4125_07810.
(3) O-Phospho-L-serine <=> L-Serine. O-Phospho-L-serine + H2O <=> L-Serine + Orthophosphate (R00582, EC 3.1.3.3). Catalysed by phosphoserine phosphatase: Sa4125_30680.

[Reaction sequence 33]
(1) Dimethylallyl diphosphate + Isopentenyl diphosphate <=> Geranyl diphosphate. Dimethylallyl diphosphate + Isopentenyl diphosphate <=> Diphosphate + Geranyl diphosphate (R01658, EC 2.5.1.1). Catalysed by farnesyl diphosphate synthase: Sa4125_37800; geranylgeranyl diphosphate synthase, type II: Sa4125_27780.
(2) Geranyl diphosphate + Isopentenyl diphosphate <=> trans,trans-Farnesyl diphosphate. Geranyl diphosphate + Isopentenyl diphosphate <=> Diphosphate + trans,trans-Farnesyl diphosphate (R02003, EC 2.5.1.10). Catalysed by farnesyl diphosphate synthase: Sa4125_37800; geranylgeranyl diphosphate synthase, type II: Sa4125_27780.

Name of this pathway: Metabolic pathways - Aureimonas sp. SA4125
KEGG pathway auz01100
